butanol and isobutanol biosynthesis (engineered) in an organism or community that the file does not name
Subsystem of MJR8396C (wtscott31/megasphaera-mjr8396c-gem), a genome-scale metabolic model of an organism or community that the file does not name. It holds 27 reactions and 12 genes.

reaction | equation | compartment | EC | gene rule | PMID
pyruvate:thiamin diphosphate acetaldehydetransferase (decarboxylating) | H+ + Pyruvate + TPP => CO2 + 2-Hydroxyethyl-ThPP | cytosol | 2.2.1.6 | KQ958143_1_24 or KQ958207_1_21 | -
Ethanol:NAD+ oxidoreductase | NAD + Ethanol <=> H+ + NADH + Acetaldehyde | cytosol | 1.1.1.1 | KQ958206_1_190 | -
(2R,3S)-3-methylmalate:NAD+ oxidoreductase | NAD + D-erythro-3-Methylmalate => CO2 + NADH + 2-Oxobutyrate | cytosol | 1.1.1.85 | KQ958211_1_8 | -
Glycerol:NAD+ oxidoreductase | NAD + Glycerol <=> H+ + NADH + D-Glyceraldehyde | cytosol | 1.1.1.21 | KQ958145_1_23 or KQ958145_1_24 or KQ958172_1_21 or KQ958206_1_190 or KQ958211_1_16 | -
Retinol:NAD+ oxidoreductase | NAD + Retinol <=> H+ + NADH + Retinal | cytosol | 1.1.1.1 | KQ958206_1_190 | -
(R)-Mevalonate:NAD+ oxidoreductase | NADH + Mevaldate => NAD + Mevalonic acid | cytosol | 1.1.1.1 | KQ958206_1_190 | -
Propane-1,3-diol:NAD+ 1-oxidoreductase | H+ + NADH + Propanal <=> NAD + Optal | cytosol | 1.1.1.1 | KQ958206_1_190 | -
Phenylethylalcohol:NAD+ oxidoreductase | NAD + 2-phenylethanol <=> H+ + NADH + alpha-Tolualdehyde | cytosol | 1.1.1.1 | KQ958206_1_190 | -
rxn02527 | H+ + NADH + Butanal <=> NAD + n-Butanol | cytosol | 1.1.1.- | KQ958156_1_23 or KQ958202_1_28 or KQ958203_1_45 or KQ958203_1_47 or KQ958206_1_190 | -
(3S)-3-Methyl-2-oxopentanoate carboxy-lyase | H+ + 3MOP => CO2 + 2-Methylbutanal | cytosol | 4.1.1.72 | - | -
4-Hydroxyphenylethanol:NAD+ oxidoreductase | NAD + Tyrosol <=> H+ + NADH + 4-Hydroxyphenylacetaldehyde | cytosol | 1.1.1.1 | KQ958206_1_190 | -
3-Isopropylmalate:NAD+ oxidoreductase | NAD + 3-Isopropylmalate <=> H+ + NADH + 2-isopropyl-3-oxosuccinate | cytosol | 1.1.1.85 | KQ958211_1_8 | -
rxn03282 | NAD + 5beta-Cholestane-3alpha,7alpha,26-triol <=> H+ + NADH + 3alpha,7alpha-Dihydroxy-5beta-cholestan-26-al | cytosol | 1.1.1.1 | KQ958206_1_190 | -
3,4-Dihydroxyphenylethyleneglycol:NAD+ oxidoreductase | NAD + 3,4-Dihydroxyphenylethyleneglycol <=> H+ + NADH + 3,4-Dihydroxymandelaldehyde | cytosol | 1.1.1.1 | KQ958206_1_190 | -
3-Methylbutanol:NAD(P) oxidoreductase | NAD + Isoamyl alcohol <=> H+ + NADH + 3-Methylbutanal | cytosol | 1.1.1.1 | KQ958206_1_190 | -
1-hydroxymethylnaphthalene:NAD+ oxidoreductase | NAD + 1-Naphthalenemethanol <=> H+ + NADH + 1-Naphthaldehyde | cytosol | 1.1.1.1 | KQ958206_1_190 | -
(2-naphthyl)methanol:NAD+ oxidoreductase | NAD + (2-Naphthyl)methanol <=> H+ + NADH + 2-Naphthaldehyde | cytosol | 1.1.1.1 | KQ958206_1_190 | -
Trichloroethanol:NAD+ oxidoreductase | H+ + NADH + Chloral hydrate => H2O + NAD + Trichloroethanol | cytosol | 1.1.1.1 | KQ958206_1_190 | -
3-isopropylmalate dehydrogenase | NAD + 3-Isopropylmalate => CO2 + NADH + 4MOP | cytosol | 1.1.1.85 | KQ958211_1_8 | -
4-Methyl-2-oxopentanoate decarboxylase | H+ + 4MOP => CO2 + 3-Methylbutanal | cytosol | 4.1.1.72 | - | -
alcophosphamide:NAD+ oxidoreductase | H+ + NADH + Aldophosphamide <=> NAD + Alcophosphamide | cytosol | 1.1.1.1 | KQ958206_1_190 | -
2-phenyl-1,3-propanediol monocarbamate:NAD+ oxidoreductase | NAD + 2-Phenyl-1,3-propanediol monocarbamate <=> H+ + NADH + 3-Carbamoyl-2-phenylpropionaldehyde | cytosol | 1.1.1.1 | KQ958206_1_190 | -
4-hydroxy-5-phenyltetrahydro-1,3-oxazin-2-one:NAD+ oxidoreductase | NAD + 4-Hydroxy-5-phenyltetrahydro-1,3-oxazin-2-one <=> H+ + NADH + 5-Phenyl-1,3-oxazinane-2,4-dione | cytosol | 1.1.1.1 | KQ958206_1_190 | -
3-Methyl-2-oxobutanoate decarboxylase | CO2 + 2-methylpropanal => H+ + 3-Methyl-2-oxobutanoate | cytosol | 4.1.1.72 | - | -
aldehyde dehydrogenase (isobutyl alcohol, NAD) | H+ + NADH + 2-methylpropanal => NAD + Isobutyl alcohol | cytosol | 1.1.1.1 | KQ958206_1_190 | -
trans-3-Chloro-2-propene-1-ol:NAD+ oxidoreductase | NAD + trans-3-Chloro-2-propene-1-ol <=> H+ + NADH + 3-Chloroallyl aldehyde | cytosol | 1.1.1.1 | KQ958206_1_190 | -
cis-3-Chloro-2-propene-1-ol:NAD+ oxidoreductase | NAD + cis-3-Chloro-2-propene-1-ol <=> H+ + NADH + cis-3-Chloroallyl aldehyde | cytosol | 1.1.1.1 | KQ958206_1_190 | -